Butanoate metabolism in Streptococcus mutans TCI 278
Subsystem of AGORA2 Streptococcus mutans TCI 278, a genome-scale metabolic model of Streptococcus mutans TCI 278, version 2.01. It holds 5 reactions and 9 genes.

1. acetolactate decarboxylase, EC 4.1.1.5
   (S)-2-Acetolactate + proton → (R)-Acetoin + Carbon dioxide  (cytosol)
   Genes: KC5_RS0106335 or budA [WP_002263093.1]

2. acetoin dehydrogenase complex, EC 2.3.1.190
   (R)-Acetoin + Coenzyme A + Nicotinamide adenine dinucleotide ⇌ Acetaldehyde + Acetyl-CoA + proton + Nicotinamide adenine dinucleotide - reduced  (cytosol)
   Genes: KC5_RS0100535 and KC5_RS0100530 and KC5_RS0100540 and KC5_RS0100545

3. R R butanediol dehydrogenase, EC 1.1.1.4
   R R 2 3 Butanediol + Nicotinamide adenine dinucleotide ⇌ (R)-Acetoin + proton + Nicotinamide adenine dinucleotide - reduced  (cytosol)
   Genes: KC5_RS0105840

4. acyl-CoA dehydrogenase (butanoyl-CoA), EC 1.3.8.1
   crotonoyl-CoA(4-) + proton + Nicotinamide adenine dinucleotide - reduced ⇌ Butanoyl-CoA + Nicotinamide adenine dinucleotide  (cytosol)
   Genes: KC5_RS0104205

5. succinate-semialdehyde dehydrogenase (NAD), reversible, EC 1.2.1.16, 1.2.1.24
   Water + Nicotinamide adenine dinucleotide + Succinic semialdehyde ⇌ 2 proton + Nicotinamide adenine dinucleotide - reduced + Succinate  (cytosol)
   Genes: KC5_RS0109265